A KEGG organism pathway
Organism: Desulfosarcina alkanivorans (Prokaryotes > Bacteria > Thermodesulfobacteriota > Desulfosarcina)
The steps and any description are KEGG's general ones. This genome's genes are matched to them by orthology.
Only part of this genome's gene assignments is listed here.

Reaction sequence 1
Step 1: IMP => Xanthosine 5'-phosphate. IMP + NAD+ + H2O <=> Xanthosine 5'-phosphate + NADH + H+ (R01130, EC 1.1.1.205). Catalysed by IMP dehydrogenase: guaB (DSCA_04960), DSCA_63160.
Step 2: Xanthosine 5'-phosphate => GMP. ATP + Xanthosine 5'-phosphate + Ammonia <=> AMP + Diphosphate + GMP (R01230, EC 6.3.5.2). Catalysed by GMP synthase (glutamine-hydrolysing): guaA_1 (DSCA_07260), guaA_2 (DSCA_16440). Alternatively: ATP + Xanthosine 5'-phosphate + L-Glutamine + H2O <=> AMP + Diphosphate + GMP + L-Glutamate (R01231, EC 6.3.5.2). Catalysed by GMP synthase (glutamine-hydrolysing): guaA_1, guaA_2.
Step 3: GMP <=> GDP. ATP + GMP <=> ADP + GDP (R00332, EC 2.7.4.8). Catalysed by guanylate kinase: gmk (DSCA_65010).
Step 4: GDP <=> GTP. ATP + GDP <=> ADP + GTP (R00330, EC 2.7.4.6). Catalysed by nucleoside-diphosphate kinase: ndk (DSCA_16880).

Reaction sequence 2
Step 1: UMP <=> UDP. ATP + UMP <=> ADP + UDP (R00158, EC 2.7.4.22). Catalysed by uridylate kinase: pyrH (DSCA_64750).
Step 2: UDP <=> UTP. ATP + UDP <=> ADP + UTP (R00156, EC 2.7.4.6). Catalysed by nucleoside-diphosphate kinase: ndk.
Step 3: UTP => CTP. ATP + UTP + Ammonia <=> ADP + Orthophosphate + CTP (R00571, EC 6.3.4.2). Catalysed by CTP synthase: pyrG (DSCA_55010). Alternatively: ATP + UTP + L-Glutamine + H2O <=> ADP + Orthophosphate + CTP + L-Glutamate (R00573, EC 6.3.4.2). Catalysed by CTP synthase: pyrG.
Step 4: CTP <=> CDP. ATP + CDP <=> ADP + CTP (R00570, EC 2.7.4.6). Catalysed by nucleoside-diphosphate kinase: ndk.

Reaction sequence 3
Step 1: IMP => N6-(1,2-Dicarboxyethyl)-AMP. GTP + IMP + L-Aspartate <=> GDP + Orthophosphate + N6-(1,2-Dicarboxyethyl)-AMP (R01135, EC 6.3.4.4). Catalysed by adenylosuccinate synthase: purA (DSCA_08030).
Step 2: N6-(1,2-Dicarboxyethyl)-AMP => AMP. N6-(1,2-Dicarboxyethyl)-AMP <=> Fumarate + AMP (R01083, EC 4.3.2.2). Catalysed by adenylosuccinate lyase: purB (DSCA_31240).
Step 3: AMP <=> ADP. ATP + AMP <=> 2 ADP (R00127, EC 2.7.4.3). Catalysed by adenylate kinase: adk (DSCA_64670).
Step 4: ADP <=> ATP. ATP + NDP <=> ADP + Nucleoside triphosphate (R00331, EC 2.7.4.6). Catalysed by nucleoside-diphosphate kinase: ndk.

Reaction sequence 4
Step 1: ADP => dADP. dADP + Thioredoxin disulfide + H2O <=> Thioredoxin + ADP (R02017, EC 1.17.4.1). Catalysed by ribonucleoside-diphosphate reductase alpha chain: DSCA_56160, nrdJ (DSCA_58000).
Step 2: dADP <=> dATP. ATP + dADP <=> ADP + dATP (R01137, EC 2.7.4.6). Catalysed by nucleoside-diphosphate kinase: ndk.
Step 3: New starting compound: GDP => dGDP. dGDP + Thioredoxin disulfide + H2O <=> GDP + Thioredoxin (R02019, EC 1.17.4.1). Catalysed by ribonucleoside-diphosphate reductase alpha chain: DSCA_56160, nrdJ.
Step 4: dGDP <=> dGTP. ATP + dGDP <=> ADP + dGTP (R01857, EC 2.7.4.6). Catalysed by nucleoside-diphosphate kinase: ndk.
Step 5: New starting compound: CDP => dCDP. dCDP + Thioredoxin disulfide + H2O <=> Thioredoxin + CDP (R02024, EC 1.17.4.1). Catalysed by ribonucleoside-diphosphate reductase alpha chain: DSCA_56160, nrdJ.
Step 6: dCDP <=> dCTP. ATP + dCDP <=> ADP + dCTP (R02326, EC 2.7.4.6). Catalysed by nucleoside-diphosphate kinase: ndk.
Step 7: New starting compound: UDP <=> dUDP. dUDP + Thioredoxin disulfide + H2O <=> Thioredoxin + UDP (R02018, EC 1.17.4.1). Catalysed by ribonucleoside-diphosphate reductase alpha chain: DSCA_56160, nrdJ.
Step 8: dUDP <=> dUTP. ATP + dUDP <=> ADP + dUTP (R02331, EC 2.7.4.6). Catalysed by nucleoside-diphosphate kinase: ndk.

Reaction sequence 5
Step 1: UDP <=> dUDP. Reaction R02018 (DSCA_56160, nrdJ), as in step 7 of reaction sequence 4.
Step 2: dUDP <=> dUTP. Reaction R02331 (ndk), as in step 8 of reaction sequence 4.
Step 3: dUTP => dUMP. dUTP + H2O <=> dUMP + Diphosphate (R02100, EC 3.6.1.23). Catalysed by dUTP diphosphatase: dut (DSCA_30770).
Step 4: dUMP => dTMP. dUMP + 5,10-Methylenetetrahydrofolate <=> Dihydrofolate + dTMP (R02101, EC 2.1.1.45). Catalysed by thymidylate synthase: thyA (DSCA_20440).
Step 5: dTMP => dTDP. ATP + dTMP <=> ADP + dTDP (R02094, EC 2.7.4.9). Catalysed by dTMP kinase: tmk (DSCA_59490).
Step 6: dTDP <=> dTTP. ATP + dTDP <=> ADP + dTTP (R02093, EC 2.7.4.6). Catalysed by nucleoside-diphosphate kinase: ndk.

Reaction sequence 6 (genes listed for only part of it)
Step 1: AMP => IMP. Reaction R00181.
Step 2: IMP => Inosine. IMP + H2O <=> Inosine + Orthophosphate (R01126, EC 3.1.3.5). Catalysed by 5'/3'-nucleotidase: surE_1 (DSCA_34070), surE_2 (DSCA_59470); 5'-nucleotidase / UDP-sugar diphosphatase: DSCA_08890.
Step 3: From the substrate of step 1: AMP => Adenosine. AMP + H2O <=> Adenosine + Orthophosphate (R00183, EC 3.1.3.5). Catalysed by 5'/3'-nucleotidase: surE_1, surE_2; 5'-nucleotidase / UDP-sugar diphosphatase: DSCA_08890.
Step 4: Adenosine => Inosine. Adenosine + H2O <=> Inosine + Ammonia (R01560, EC 3.5.4.4). Catalysed by purine-nucleoside/S-methyl-5'-thioadenosine phosphorylase / adenosine deaminase: DSCA_65050.
Step 5: Inosine <=> Hypoxanthine. Inosine + Orthophosphate <=> Hypoxanthine + alpha-D-Ribose 1-phosphate (R01863, EC 2.4.2.1). Catalysed by purine-nucleoside phosphorylase: punA (DSCA_31620); purine-nucleoside/S-methyl-5'-thioadenosine phosphorylase / adenosine deaminase: DSCA_65050.
Step 6: Hypoxanthine => Xanthine. Reaction R01768 or R01769.
Step 7: Xanthine => Urate. Reaction R02103 or R02107.

Reaction sequence 7 (genes listed for only part of it)
Step 1: GMP => Guanosine. GMP + H2O <=> Guanosine + Orthophosphate (R01227, EC 3.1.3.5). Catalysed by 5'/3'-nucleotidase: surE_1, surE_2; 5'-nucleotidase / UDP-sugar diphosphatase: DSCA_08890.
Step 2: Guanosine <=> Guanine. Guanosine + Orthophosphate <=> Guanine + alpha-D-Ribose 1-phosphate (R02147, EC 2.4.2.1). Catalysed by purine-nucleoside phosphorylase: punA; purine-nucleoside/S-methyl-5'-thioadenosine phosphorylase / adenosine deaminase: DSCA_65050.
Step 3: Guanine => Xanthine. Reaction R01676.
Step 4: Xanthine => Urate. Reaction R02103 or R02107.

Further reactions
  AMP => Adenine. AMP + H2O <=> Adenine + D-Ribose 5-phosphate (R00182, EC 3.2.2.4). Catalysed by AMP nucleosidase: amn (DSCA_25990).
  Adenine => Hypoxanthine. Adenine + H2O <=> Hypoxanthine + Ammonia (R01244, EC 3.5.4.2). Catalysed by adenine deaminase: ade_1 (DSCA_01450), ade_2 (DSCA_31650).
  Hypoxanthine => IMP. IMP + Diphosphate <=> Hypoxanthine + 5-Phospho-alpha-D-ribose 1-diphosphate (R01132, EC 2.4.2.8). Catalysed by hypoxanthine phosphoribosyltransferase: DSCA_60600.
  dGTP => Deoxyguanosine. dGTP + H2O <=> Deoxyguanosine + Triphosphate (R01856, EC 3.1.5.1). Catalysed by dGTPase: DSCA_10940, DSCA_30960.
  dGMP => Deoxyguanosine. dGMP + H2O <=> Deoxyguanosine + Orthophosphate (R01968, EC 3.1.3.5). Catalysed by 5'/3'-nucleotidase: surE_1, surE_2; 5'-nucleotidase / UDP-sugar diphosphatase: DSCA_08890.
  Deoxyguanosine <=> Guanine. Deoxyguanosine + Orthophosphate <=> Guanine + 2-Deoxy-D-ribose 1-phosphate (R01969, EC 2.4.2.1). Catalysed by purine-nucleoside phosphorylase: punA.
  Guanine => GMP. GMP + Diphosphate <=> Guanine + 5-Phospho-alpha-D-ribose 1-diphosphate (R01229, EC 2.4.2.22, 2.4.2.8). Catalysed by hypoxanthine phosphoribosyltransferase: DSCA_60600; xanthine phosphoribosyltransferase: gpt (DSCA_07700).
  dGMP <=> dGDP. ATP + dGMP <=> ADP + dGDP (R02090, EC 2.7.4.8). Catalysed by guanylate kinase: gmk.
  Cytosine => Uracil. Cytosine + H2O <=> Uracil + Ammonia (R00974, EC 3.5.4.1). Catalysed by cytosine/creatinine deaminase: codA1 (DSCA_39720).
  Uracil => UMP. UMP + Diphosphate <=> Uracil + 5-Phospho-alpha-D-ribose 1-diphosphate (R00966, EC 2.4.2.9). Catalysed by uracil phosphoribosyltransferase: upp (DSCA_26950).
  UMP => Uridine. UMP + H2O <=> Uridine + Orthophosphate (R00963, EC 3.1.3.5). Catalysed by 5'/3'-nucleotidase: surE_1, surE_2; 5'-nucleotidase / UDP-sugar diphosphatase: DSCA_08890.
  CMP => Cytidine. CMP + H2O <=> Cytidine + Orthophosphate (R00511, EC 3.1.3.5). Catalysed by 5'/3'-nucleotidase: surE_1, surE_2; 5'-nucleotidase / UDP-sugar diphosphatase: DSCA_08890.
  CMP <=> CDP. ATP + CMP <=> ADP + CDP (R00512, EC 2.7.4.25). Catalysed by CMP/dCMP kinase: cmk (DSCA_04900).
  Cytidine => Uridine. Cytidine + H2O <=> Uridine + Ammonia (R01878, EC 3.5.4.5). Catalysed by cytidine deaminase: DSCA_16470.
  dCMP => dUMP. dCMP + H2O <=> dUMP + Ammonia (R01663, EC 3.5.4.12). Catalysed by dCMP deaminase: DSCA_30440.
  dUMP => dUDP. ATP + dUMP <=> ADP + dUDP (R02098, EC 2.7.4.9). Catalysed by dTMP kinase: tmk.
  dUMP => Deoxyuridine. dUMP + H2O <=> Deoxyuridine + Orthophosphate (R02102, EC 3.1.3.5). Catalysed by 5'/3'-nucleotidase: surE_1, surE_2; 5'-nucleotidase / UDP-sugar diphosphatase: DSCA_08890.
  dCMP => Deoxycytidine. dCMP + H2O <=> Deoxycytidine + Orthophosphate (R01664, EC 3.1.3.5). Catalysed by 5'/3'-nucleotidase: surE_1, surE_2; 5'-nucleotidase / UDP-sugar diphosphatase: DSCA_08890.
  dCMP <=> dCDP. ATP + dCMP <=> ADP + dCDP (R01665, EC 2.7.4.25). Catalysed by CMP/dCMP kinase: cmk.
  Deoxycytidine => Deoxyuridine. Deoxycytidine + H2O <=> Deoxyuridine + Ammonia (R02485, EC 3.5.4.5). Catalysed by cytidine deaminase: DSCA_16470.
  dTMP => Thymidine. dTMP + H2O <=> Thymidine + Orthophosphate (R01569, EC 3.1.3.5). Catalysed by 5'/3'-nucleotidase: surE_1, surE_2; 5'-nucleotidase / UDP-sugar diphosphatase: DSCA_08890.
  dTTP => dTMP. dTTP + H2O <=> dTMP + Diphosphate (R11323, EC 3.6.1.9, 3.6.1.-). Catalysed by nucleoside triphosphate diphosphatase: DSCA_14840; nucleoside triphosphate pyrophosphatase: DSCA_10810.
  Adenosine <=> Adenine. Adenosine + Orthophosphate <=> Adenine + alpha-D-Ribose 1-phosphate (R01561, EC 2.4.2.1). Catalysed by purine-nucleoside phosphorylase: punA; purine-nucleoside/S-methyl-5'-thioadenosine phosphorylase / adenosine deaminase: DSCA_65050.
  Xanthine => Xanthosine 5'-phosphate. Xanthosine 5'-phosphate + Diphosphate <=> Xanthine + 5-Phospho-alpha-D-ribose 1-diphosphate (R02142, EC 2.4.2.22, 2.4.2.8). Catalysed by hypoxanthine phosphoribosyltransferase: DSCA_60600; xanthine phosphoribosyltransferase: gpt.
  Xanthosine 5'-phosphate => Xanthosine. Xanthosine 5'-phosphate + H2O <=> Xanthosine + Orthophosphate (R02719, EC 3.1.3.5). Catalysed by 5'/3'-nucleotidase: surE_1, surE_2; 5'-nucleotidase / UDP-sugar diphosphatase: DSCA_08890.
  Xanthosine <=> Xanthine. Xanthosine + Orthophosphate <=> Xanthine + alpha-D-Ribose 1-phosphate (R02297, EC 2.4.2.1). Catalysed by purine-nucleoside phosphorylase: punA.
  ATP => ADP. ATP + H2O <=> ADP + Orthophosphate (R00086, EC 3.6.1.15). Catalysed by nucleoside-triphosphatase: DSCA_51000.
  ATP => AMP. ATP + H2O <=> AMP + Diphosphate (R00087, EC 3.6.1.9). Catalysed by nucleoside triphosphate diphosphatase: DSCA_14840.
  ATP => dATP. ATP + Formate <=> dATP + CO2 + H2O (R11634, EC 1.1.98.6). Catalysed by ribonucleoside-triphosphate reductase (formate): DSCA_56150.
  GTP => GMP. GTP + H2O <=> GMP + Diphosphate (R00426, EC 3.6.1.9). Catalysed by nucleoside triphosphate diphosphatase: DSCA_14840.
  GTP => dGTP. GTP + Formate <=> dGTP + CO2 + H2O (R11633, EC 1.1.98.6). Catalysed by ribonucleoside-triphosphate reductase (formate): DSCA_56150.
  UTP => UMP. UTP + H2O <=> UMP + Diphosphate (R00662, EC 3.6.1.9, 3.6.1.-). Catalysed by nucleoside triphosphate diphosphatase: DSCA_14840; nucleoside triphosphate pyrophosphatase: DSCA_10810.
  UTP => dUTP. UTP + Formate <=> dUTP + CO2 + H2O (R11635, EC 1.1.98.6). Catalysed by ribonucleoside-triphosphate reductase (formate): DSCA_56150.
  CTP => CMP. CTP + H2O <=> CMP + Diphosphate (R00515, EC 3.6.1.9, 3.6.1.-). Catalysed by nucleoside triphosphate diphosphatase: DSCA_14840; nucleoside triphosphate pyrophosphatase: DSCA_10810.
  CTP => dCTP. CTP + Formate <=> dCTP + CO2 + H2O (R11636, EC 1.1.98.6). Catalysed by ribonucleoside-triphosphate reductase (formate): DSCA_56150.
  XTP => Xanthosine 5'-phosphate. XTP + H2O <=> Xanthosine 5'-phosphate + Diphosphate (R02720, EC 3.6.1.66). Catalysed by XTP/dITP diphosphohydrolase: DSCA_46340.
  dIDP <=> dITP. ATP + dIDP <=> ADP + dITP (R03530, EC 2.7.4.6). Catalysed by nucleoside-diphosphate kinase: ndk.
  dITP => 2'-Deoxyinosine 5'-phosphate. dITP + H2O <=> 2'-Deoxyinosine 5'-phosphate + Diphosphate (R03531, EC 3.6.1.66). Catalysed by XTP/dITP diphosphohydrolase: DSCA_46340.
  2'-Deoxyinosine 5'-phosphate => Deoxyinosine. 2'-Deoxyinosine 5'-phosphate + H2O <=> Deoxyinosine + Orthophosphate (R12958, EC 3.1.3.5). Catalysed by 5'/3'-nucleotidase: surE_1, surE_2; 5'-nucleotidase / UDP-sugar diphosphatase: DSCA_08890.
  Deoxyinosine <=> Hypoxanthine. Deoxyinosine + Orthophosphate <=> Hypoxanthine + 2-Deoxy-D-ribose 1-phosphate (R02748, EC 2.4.2.1). Catalysed by purine-nucleoside phosphorylase: punA.
  IDP <=> ITP. ATP + IDP <=> ADP + ITP (R00722, EC 2.7.4.6). Catalysed by nucleoside-diphosphate kinase: ndk.
  dAMP <=> dADP. ATP + dAMP <=> ADP + dADP (R01547, EC 2.7.4.3). Catalysed by adenylate kinase: adk.
  dAMP => Deoxyadenosine. dAMP + H2O <=> Deoxyadenosine + Orthophosphate (R02088, EC 3.1.3.5). Catalysed by 5'/3'-nucleotidase: surE_1, surE_2; 5'-nucleotidase / UDP-sugar diphosphatase: DSCA_08890.
  Deoxyadenosine <=> Adenine. Deoxyadenosine + Orthophosphate <=> Adenine + 2-Deoxy-D-ribose 1-phosphate (R02557, EC 2.4.2.1). Catalysed by purine-nucleoside phosphorylase: punA.

The pathway described above: Nucleotide metabolism - Desulfosarcina alkanivorans
KEGG pathway dalk01232
Class: Pathway map

Modules complete in this genome
  Adenine ribonucleotide biosynthesis, IMP => ADP,ATP (M00049)
  Guanine ribonucleotide biosynthesis, IMP => GDP,GTP (M00050)
  Pyrimidine ribonucleotide biosynthesis, UMP => UDP/UTP,CDP/CTP (M00052)
